AGORA 1.03 Lactobacillus rhamnosus GG, ATCC 53103: Terpenoid backbone biosynthesis
Organism: Lactobacillus rhamnosus GG, ATCC 53103
5 reactions and 4 genes.

reaction | equation | compartment | EC | gene rule | PMID
CDPMEK: 4-(cytidine 5-diphospho)-2-C-methyl-D-erythritol kinase | 4-(cytidine 5-diphospho)-2-C-methyl-D-erythritol + ATP -> 2-phospho-4-(cytidine 5-diphospho)-2-C-methyl-D-erythritol + ADP + proton | cytosol | 2.7.1.148 | 568703.33.peg.2580 | -
GGTT: geranylgeranyltranstransferase | 2-trans,6-trans,10-trans-geranylgeranyl diphosphate(3-) + Isopentenyl diphosphate -> all-trans-Pentaprenyl diphosphate + Diphosphate | cytosol | 2.5.1.81 | 568703.33.peg.2325 or (568703.33.peg.2195 or 568703.33.peg.2326) | -
PPTT: trans-pentaprenyltranstransferase | Isopentenyl diphosphate + all-trans-Pentaprenyl diphosphate -> all-trans-Hexaprenyl diphosphate + Diphosphate | cytosol | 2.5.1.- | 568703.33.peg.2325 or (568703.33.peg.2195 or 568703.33.peg.2326) | -
HEXTT: trans-hexaprenyltranstransferase | all-trans-Hexaprenyl diphosphate + Isopentenyl diphosphate -> all-trans-Heptaprenyl diphosphate + Diphosphate | cytosol | 2.5.1.- | (568703.33.peg.2195 or 568703.33.peg.2326) and 568703.33.peg.2325 | -
HETT: all-trans-Heptaprenyltransferase | all-trans-Heptaprenyl diphosphate + Isopentenyl diphosphate -> all-trans-Octaprenyl diphosphate + Diphosphate | cytosol | - | - | -

Genes: 568703.33.peg.2580, 568703.33.peg.2325, 568703.33.peg.2195, 568703.33.peg.2326